One subsystem of Path2Models BMID000000140396, a genome-scale metabolic model of Desulfovibrio desulfuricans ND132: 1 reaction and 3 genes.
The model assigns no subsystems; reactions are grouped by the KEGG pathway of their KEGG reaction, so a group may be only a fragment of its pathway. Arrows are two-way because the pipeline did not curate directions.

reaction | equation | compartment | EC | gene rule | PMID
dTDPglucose 4,6-hydro-lyase | H2O + dTDP-4-dehydro-6-deoxy-alpha-D-glucose ⇌ dTDP-alpha-D-glucose | intracellular | 4.2.1.46 | DND132_0710 or DND132_0849 or MetaCyc_GH21_730_MONOMER | -

Subsystem: Biosynthesis of vancomycin group antibiotics